Alanine and aspartate metabolism in Bacillus cereus m1550
Subsystem of AGORA2 Bacillus cereus m1550, a genome-scale metabolic model of Bacillus cereus m1550, version 2.01. It holds 15 reactions and 30 genes.

1. L-alanine dehydrogenase, EC 1.4.1.1
   L-alanine + Water + Nicotinamide adenine dinucleotide → proton + Nicotinamide adenine dinucleotide - reduced + Ammonium + Pyruvate  (cytosol)
   Genes: 526969.3.220.peg or 526969.3.4407.peg

2. ala-L[c]:3-oxopropanoate aminotransferase, EC 2.6.1.18
   2-methyl-3-oxopropanoate + L-alanine ⇌ (S)-3-aminoisobutyric acid + Pyruvate  (cytosol)
   Genes: WP_000312922.1 or WP_000643832.1
   MetaNetX MNXR6030

3. Alanine Racemase, EC 5.1.1.1
   L-alanine ⇌ D-alanine  (cytosol)
   Genes: 526969.3.1752.peg or 526969.3.2594.peg
   Rhea 20252; KEGG R00401; MetaNetX MNXR95693

4. D-alanine--D-alanine ligase (EC 6.3.2.4)
   2 D-alanine + ATP → ADP + D-Alanyl-D-alanine + proton + hydrogenphosphate  (cytosol)
   MetaNetX MNXR614

5. D-Amino acid dehydrogenase, EC 1.4.99.1
   D-alanine + Flavin adenine dinucleotide oxidized + Water → Flavin adenine dinucleotide reduced + Ammonium + Pyruvate  (cytosol)
   Genes: BCERE0011_RS12715
   MetaNetX MNXR82105

6. D-Aspartate:2-oxoglutarate aminotransferase
   4-hydroxy-2-oxoglutarate(2-) + D-aspartate ⇌ erythro-4-hydroxy-L-glutamate(1-) + Oxaloacetate  (cytosol)
   Genes: WP_000312922.1 or WP_000643832.1

7. Aspartate Transaminase, EC 2.6.1.1
   2-Oxoglutarate + L-aspartate ⇌ L-glutamate + Oxaloacetate  (cytosol)
   Genes: 526969.3.1262.peg or 526969.3.1669.peg or 526969.3.2222.peg or 526969.3.2307.peg or 526969.3.2325.peg or 526969.3.2391.peg or 526969.3.3519.peg or 526969.3.4670.peg
   Rhea 21827; KEGG R00355; MetaNetX MNXR96079

8. D-Aspartate Oxidase
   D-aspartate + Water + O2 → Hydrogen peroxide + Ammonium + Oxaloacetate  (cytosol)
   Genes: WP_001215265.1

9. N-Acetyl-L-Aspartate Amidohydrolase, EC 3.5.1.15
   N-acetyl-L-aspartate(2-) + Water → Acetate + L-aspartate  (cytosol)
   Genes: BCERE0011_RS10535
   MetaNetX MNXR101806

10. Argininosuccinate Synthase, EC 6.3.4.5
   L-aspartate + ATP + L-citrulline → AMP + N(omega)-(L-Arginino)succinate + proton + Diphosphate  (cytosol)
   Genes: 526969.3.4400_23.peg
   Rhea 10935; KEGG R01954; MetaNetX MNXR95949

11. Argininosuccinate Lyase, EC 4.3.2.1
   N(omega)-(L-Arginino)succinate ⇌ L-arginine + Fumarate  (cytosol)
   Genes: 526969.3.3208_26.peg or 526969.3.4401_26.peg or 526969.3.5361_25.peg
   Rhea 24023; KEGG R01086; MetaNetX MNXR95948

12. Asparagine Synthase (Glutamine-Hydrolysing), EC 6.3.5.4
   L-aspartate + ATP + L-glutamine + Water → AMP + L-asparagine + L-glutamate + proton + Diphosphate  (cytosol)
   Genes: 526969.3.1429_11.peg or 526969.3.1929_12.peg or 526969.3.803_14.peg
   Rhea 12231; KEGG R00578; MetaNetX MNXR96059

13. L-Asparagine Amidohydrolase / Cyanoamino Acid Metabolism / Nitrogen Metabolism Ec:3.5.1.1 Ec:3.5.1.38
   L-asparagine + Water → L-aspartate + Ammonium  (cytosol)
   Genes: 526969.3.1229_15.peg or 526969.3.2858_16.peg
   MetaNetX MNXR81754

14. asparagine synthetase, EC 6.3.1.1
   L-aspartate + ATP + Ammonium → AMP + L-asparagine + proton + Diphosphate  (cytosol)
   Genes: 526969.3.1531.peg
   MetaNetX MNXR81756

15. L-aspartase, EC 4.3.1.1
   L-aspartate → Fumarate + Ammonium  (cytosol)
   Genes: WP_000562135.1 or BCERE0011_RS02820 or BCERE0011_RS14690
   Rhea 16604; KEGG R00490; MetaNetX MNXR96099